Terpenoid backbone biosynthesis in an organism or community that the file does not name
Subsystem of SRR9206167.asm1 (Gibbons-Lab/2021_microbiome_course_data), a genome-scale metabolic model of an organism or community that the file does not name. It holds 4 reactions and 3 genes.
The model file names no subsystems; reactions are grouped by the subsystem or pathway that their identifiers have in BiGG, VMH, KEGG or MetaCyc, so a group may be only a fragment of its pathway.

reaction | equation | compartment | EC | gene rule | PMID
Geranylgeranyltranstransferase | Geranylgeranyl diphosphate + Isopentenyl diphosphate -> All trans Pentaprenyl diphosphate + Diphosphate | cytosol | 2.5.1.81 | k141_32_9 or k141_53_117 | -
Trans pentaprenyltranstransferase | Isopentenyl diphosphate + All trans Pentaprenyl diphosphate -> All trans Hexaprenyl diphosphate + Diphosphate | cytosol | 2.5.1.- | k141_32_9 | -
MECDPDH4E | 2-C-methyl-D-erythritol 2,4-cyclodiphosphate + Reduced ferredoxin + H+ <-> Oxidized ferredoxin + 1-hydroxy-2-methyl-2-(E)-butenyl 4-diphosphate + H2O | cytosol | - | k141_53_126 | -
2C-methyl-D-erythritol 2,4 cyclodiphosphate dehydratase | 2-C-methyl-D-erythritol 2,4-cyclodiphosphate + NADPH -> 1-hydroxy-2-methyl-2-(E)-butenyl 4-diphosphate + H2O + NADP+ | cytosol | - | k141_53_126 | -

Genes: k141_32_9, k141_53_117, k141_53_126